Exopolysaccharide biosynthesis - Sphingopyxis sp. QXT-31
KEGG pathway sphq00543
Organism: Sphingopyxis sp. QXT-31 (Prokaryotes > Bacteria > Alphaproteobacteria > Sphingopyxis)
Genes are placed on KEGG's reference pathway by orthology. The organism may not use every step.
Class: Metabolism > Glycan biosynthesis and metabolism

[Genes]
* BWQ93_16955: hypothetical protein [K03818; EC 2.3.1.-]
* BWQ93_04130: serine O-acetyltransferase [K00640; EC 2.3.1.30]
* BWQ93_14895: serine acetyltransferase [K00640; EC 2.3.1.30]
